ecModel_batch (SysBioChalmers/EnzymeConstrained_humanModels): Androgen metabolism
Organism: Homo sapiens
99 reactions and 23 genes.

- H+ [endoplasmic reticulum] + NADPH [endoplasmic reticulum] + O2 [endoplasmic reticulum] + pregnenolone [endoplasmic reticulum] + 0.0003268 prot_P05093 [extracellular] → 17alpha-hydroxypregnenolone [endoplasmic reticulum] + H2O [endoplasmic reticulum] + NADP+ [endoplasmic reticulum]. (No1), encoded by CYP17A1.
- 17alpha-hydroxypregnenolone + NADPH + O2 → pmet_HMR_1960 in the endoplasmic reticulum. (arm), encoded by CYP17A1 or BCO2.
- 2.1701e-06 prot_P05093 [extracellular] + pmet_HMR_1960 [endoplasmic reticulum] → acetate [endoplasmic reticulum] + dehydroepiandrosterone [endoplasmic reticulum] + H2O [endoplasmic reticulum] + NADP+ [endoplasmic reticulum]. (No1), encoded by CYP17A1.
- acetate + dehydroepiandrosterone + H2O + NADP+ → pmet_HMR_1960_REV in the endoplasmic reticulum. (reversible) (arm), encoded by CYP17A1 or BCO2.
- 2.1701e-06 prot_P05093 [extracellular] + pmet_HMR_1960_REV [endoplasmic reticulum] → 17alpha-hydroxypregnenolone [endoplasmic reticulum] + NADPH [endoplasmic reticulum] + O2 [endoplasmic reticulum]. (reversible) (No1), encoded by CYP17A1.
- 0.052411 prot_Q9BYV7 [extracellular] + pmet_HMR_1960_REV [endoplasmic reticulum] → 17alpha-hydroxypregnenolone [endoplasmic reticulum] + NADPH [endoplasmic reticulum] + O2 [endoplasmic reticulum]. (reversible) (No2), encoded by BCO2.
- dehydroepiandrosterone + NAD+ → pmet_HMR_1968 in the endoplasmic reticulum. (arm), encoded by HSD3B1 or HSD3B2.
- 5.6805e-08 prot_P14060 [extracellular] + pmet_HMR_1968 [endoplasmic reticulum] → 5-androstene-3,17-dione [endoplasmic reticulum] + H+ [endoplasmic reticulum] + NADH [endoplasmic reticulum]. (No1), encoded by HSD3B1.
- 5-androstene-3,17-dione + H+ + NAD+ → pmet_HMR_1971 in the endoplasmic reticulum. (arm), encoded by HSD3B1 or HSD3B2.
- 2.0425e-05 prot_P14060 [extracellular] + pmet_HMR_1971 [endoplasmic reticulum] → 4-androstene-3,17-dione [endoplasmic reticulum] + NADH [endoplasmic reticulum]. (No1), encoded by HSD3B1.
- 4-androstene-3,17-dione + H+ + NADPH → pmet_HMR_1974 in the endoplasmic reticulum. (arm), encoded by HSD17B6 or HSD17B2 or HSD17B1 or HSD17B3 or HSD17B7 or HSD17B12 or AKR1C3 or HSD17B11 or HSD17B8.
- 4.7893e-05 prot_O14756 [extracellular] + pmet_HMR_1974 [endoplasmic reticulum] → NADP+ [endoplasmic reticulum] + testosterone [endoplasmic reticulum]. (No1), encoded by HSD17B6.
- H+ + NADPH + testosterone → pmet_HMR_1977 in the endoplasmic reticulum. (arm), encoded by SRD5A3 or SRD5A1 or SRD5A2.
- 5.6632e-07 prot_Q9H8P0 [extracellular] + pmet_HMR_1977 [endoplasmic reticulum] → 5-alpha-dihydrotestosterone [endoplasmic reticulum] + NADP+ [endoplasmic reticulum]. (No1), encoded by SRD5A3.
- 5.6632e-07 prot_P18405 [extracellular] + pmet_HMR_1977 [endoplasmic reticulum] → 5-alpha-dihydrotestosterone [endoplasmic reticulum] + NADP+ [endoplasmic reticulum]. (No2), encoded by SRD5A1.
- 5.6632e-07 prot_P31213 [extracellular] + pmet_HMR_1977 [endoplasmic reticulum] → 5-alpha-dihydrotestosterone [endoplasmic reticulum] + NADP+ [endoplasmic reticulum]. (No3), encoded by SRD5A2.
- 4.7893e-05 prot_P37059 [extracellular] + pmet_HMR_1974 [endoplasmic reticulum] → NADP+ [endoplasmic reticulum] + testosterone [endoplasmic reticulum]. (No2), encoded by HSD17B2.
- 4.7893e-05 prot_P14061 [extracellular] + pmet_HMR_1974 [endoplasmic reticulum] → NADP+ [endoplasmic reticulum] + testosterone [endoplasmic reticulum]. (No3), encoded by HSD17B1.
- 0.0018769 prot_P37058 [extracellular] + pmet_HMR_1974 [endoplasmic reticulum] → NADP+ [endoplasmic reticulum] + testosterone [endoplasmic reticulum]. (No4), encoded by HSD17B3.
- 0.00038052 prot_P56937 [extracellular] + pmet_HMR_1974 [endoplasmic reticulum] → NADP+ [endoplasmic reticulum] + testosterone [endoplasmic reticulum]. (No5), encoded by HSD17B7.
- 4.7893e-05 prot_Q53GQ0 [extracellular] + pmet_HMR_1974 [endoplasmic reticulum] → NADP+ [endoplasmic reticulum] + testosterone [endoplasmic reticulum]. (No6), encoded by HSD17B12.
- 0.0036075 prot_P42330 [extracellular] + pmet_HMR_1974 [endoplasmic reticulum] → NADP+ [endoplasmic reticulum] + testosterone [endoplasmic reticulum]. (No7), encoded by AKR1C3.
- 4.7893e-05 prot_Q8NBQ5 [extracellular] + pmet_HMR_1974 [endoplasmic reticulum] → NADP+ [endoplasmic reticulum] + testosterone [endoplasmic reticulum]. (No8), encoded by HSD17B11.
- 4.7893e-05 prot_Q92506 [extracellular] + pmet_HMR_1974 [endoplasmic reticulum] → NADP+ [endoplasmic reticulum] + testosterone [endoplasmic reticulum]. (No9), encoded by HSD17B8.
- 4-androstene-3,17-dione + H+ + NADPH → pmet_HMR_2015 in the endoplasmic reticulum. (arm), encoded by SRD5A3 or SRD5A1 or SRD5A2.
- 5.6632e-07 prot_Q9H8P0 [extracellular] + pmet_HMR_2015 [endoplasmic reticulum] → 5alpha-androstane-3,17-dione [endoplasmic reticulum] + NADP+ [endoplasmic reticulum]. (No1), encoded by SRD5A3.
- 5alpha-androstane-3,17-dione + H+ + NADH → pmet_HMR_2017 in the endoplasmic reticulum. (arm), encoded by AKR1C2 or AKR1C1 or AKR1C3 or AKR1C4.
- 5.4466e-07 prot_P52895 [extracellular] + pmet_HMR_2017 [endoplasmic reticulum] → androsterone [endoplasmic reticulum] + NAD+ [endoplasmic reticulum]. (No1), encoded by AKR1C2.
- 0.00047483 prot_Q04828 [extracellular] + pmet_HMR_2017 [endoplasmic reticulum] → androsterone [endoplasmic reticulum] + NAD+ [endoplasmic reticulum]. (No2), encoded by AKR1C1.
- 5.4466e-07 prot_P42330 [extracellular] + pmet_HMR_2017 [endoplasmic reticulum] → androsterone [endoplasmic reticulum] + NAD+ [endoplasmic reticulum]. (No3), encoded by AKR1C3.
- 5.4466e-07 prot_P17516 [extracellular] + pmet_HMR_2017 [endoplasmic reticulum] → androsterone [endoplasmic reticulum] + NAD+ [endoplasmic reticulum]. (No4), encoded by AKR1C4.
- 5alpha-androstane-3,17-dione + H+ + NADPH → pmet_HMR_2019 in the endoplasmic reticulum. (arm), encoded by AKR1C2 or AKR1C1 or AKR1C3 or AKR1C4.
- 1.5518e-06 prot_P52895 [extracellular] + pmet_HMR_2019 [endoplasmic reticulum] → androsterone [endoplasmic reticulum] + NADP+ [endoplasmic reticulum]. (No1), encoded by AKR1C2.
- 0.00019425 prot_Q04828 [extracellular] + pmet_HMR_2019 [endoplasmic reticulum] → androsterone [endoplasmic reticulum] + NADP+ [endoplasmic reticulum]. (No2), encoded by AKR1C1.
- 1.5518e-06 prot_P42330 [extracellular] + pmet_HMR_2019 [endoplasmic reticulum] → androsterone [endoplasmic reticulum] + NADP+ [endoplasmic reticulum]. (No3), encoded by AKR1C3.
- 1.5518e-06 prot_P17516 [extracellular] + pmet_HMR_2019 [endoplasmic reticulum] → androsterone [endoplasmic reticulum] + NADP+ [endoplasmic reticulum]. (No4), encoded by AKR1C4.
- 5alpha-androstane-3,17-dione + NADP+ → pmet_HMR_2015_REV in the endoplasmic reticulum. (reversible) (arm), encoded by SRD5A3 or SRD5A1 or SRD5A2.
- 5.6632e-07 prot_Q9H8P0 [extracellular] + pmet_HMR_2015_REV [endoplasmic reticulum] → 4-androstene-3,17-dione [endoplasmic reticulum] + H+ [endoplasmic reticulum] + NADPH [endoplasmic reticulum]. (reversible) (No1), encoded by SRD5A3.
- 5.6632e-07 prot_P18405 [extracellular] + pmet_HMR_2015_REV [endoplasmic reticulum] → 4-androstene-3,17-dione [endoplasmic reticulum] + H+ [endoplasmic reticulum] + NADPH [endoplasmic reticulum]. (reversible) (No2), encoded by SRD5A1.
- 5.6632e-07 prot_P31213 [extracellular] + pmet_HMR_2015_REV [endoplasmic reticulum] → 4-androstene-3,17-dione [endoplasmic reticulum] + H+ [endoplasmic reticulum] + NADPH [endoplasmic reticulum]. (reversible) (No3), encoded by SRD5A2.
- 5.6632e-07 prot_P18405 [extracellular] + pmet_HMR_2015 [endoplasmic reticulum] → 5alpha-androstane-3,17-dione [endoplasmic reticulum] + NADP+ [endoplasmic reticulum]. (No2), encoded by SRD5A1.
- 5.6632e-07 prot_P31213 [extracellular] + pmet_HMR_2015 [endoplasmic reticulum] → 5alpha-androstane-3,17-dione [endoplasmic reticulum] + NADP+ [endoplasmic reticulum]. (No3), encoded by SRD5A2.
- 2.0425e-05 prot_P26439 [extracellular] + pmet_HMR_1971 [endoplasmic reticulum] → 4-androstene-3,17-dione [endoplasmic reticulum] + NADH [endoplasmic reticulum]. (No2), encoded by HSD3B2.
- 5.6805e-08 prot_P26439 [extracellular] + pmet_HMR_1968 [endoplasmic reticulum] → 5-androstene-3,17-dione [endoplasmic reticulum] + H+ [endoplasmic reticulum] + NADH [endoplasmic reticulum]. (No2), encoded by HSD3B2.
- 0.052411 prot_Q9BYV7 [extracellular] + pmet_HMR_1960 [endoplasmic reticulum] → acetate [endoplasmic reticulum] + dehydroepiandrosterone [endoplasmic reticulum] + H2O [endoplasmic reticulum] + NADP+ [endoplasmic reticulum]. (No2), encoded by BCO2.
- H+ [cytosol] + NADPH [cytosol] + O2 [cytosol] + pregnenolone [cytosol] + 0.0003268 prot_P05093 [extracellular] → 17alpha-hydroxypregnenolone [cytosol] + H2O [cytosol] + NADP+ [cytosol]. (No1), encoded by CYP17A1.
- 17alpha-hydroxypregnenolone [cytosol] + 2 H+ [cytosol] + 2 NADPH [cytosol] + O2 [cytosol] + 2.1701e-06 prot_P05093 [extracellular] → acetaldehyde [cytosol] + dehydroepiandrosterone [cytosol] + 2 H2O [cytosol] + 2 NADP+ [cytosol]. (No1), encoded by CYP17A1.
- dehydroepiandrosterone + NAD+ → pmet_HMR_1967 in the cytosol. (arm), encoded by HSD3B1 or HSD3B2.
- 5.6805e-08 prot_P14060 [extracellular] + pmet_HMR_1967 [cytosol] → 5-androstene-3,17-dione [cytosol] + H+ [cytosol] + NADH [cytosol]. (No1), encoded by HSD3B1.
- 5-androstene-3,17-dione + H+ + NAD+ → pmet_HMR_1970 in the cytosol. (arm), encoded by HSD3B1 or HSD3B2.
- 2.0425e-05 prot_P14060 [extracellular] + pmet_HMR_1970 [cytosol] → 4-androstene-3,17-dione [cytosol] + NADH [cytosol]. (No1), encoded by HSD3B1.
- 4-androstene-3,17-dione + H+ + NADPH → pmet_HMR_1973 in the cytosol. (arm), encoded by HSD17B6 or HSD17B2 or HSD17B1 or HSD17B3 or HSD17B7 or HSD17B12 or AKR1C3 or HSD17B11 or HSD17B8.
- 4.7893e-05 prot_O14756 [extracellular] + pmet_HMR_1973 [cytosol] → NADP+ [cytosol] + testosterone [cytosol]. (No1), encoded by HSD17B6.
- H+ + NADPH + testosterone → pmet_HMR_1976 in the cytosol. (arm), encoded by SRD5A3 or SRD5A1 or SRD5A2.
- 5.6632e-07 prot_Q9H8P0 [extracellular] + pmet_HMR_1976 [cytosol] → 5-alpha-dihydrotestosterone [cytosol] + NADP+ [cytosol]. (No1), encoded by SRD5A3.
- 5-alpha-dihydrotestosterone [cytosol] + H+ [cytosol] + NADPH [cytosol] + 0.0036075 prot_P17516 [extracellular] → 5alpha-androstane-3alpha,17beta-diol [cytosol] + NADP+ [cytosol]. (No1), encoded by AKR1C4.
- 5alpha-androstane-3alpha,17beta-diol [cytosol] + NADP+ [cytosol] + 1.1067e-06 prot_P17516 [extracellular] → 5-alpha-dihydrotestosterone [cytosol] + H+ [cytosol] + NADPH [cytosol]. (reversible) (No1), encoded by AKR1C4.
- 5-alpha-dihydrotestosterone [cytosol] + H+ [cytosol] + sulfate [cytosol] + 4.2867e-05 prot_P08842 [extracellular] → 5alpha-dihydrotestosterone-sulfate [cytosol] + H2O [cytosol]. (No1), encoded by STS.
- 5alpha-dihydrotestosterone-sulfate [cytosol] + H2O [cytosol] + 4.2867e-05 prot_P08842 [extracellular] → 5-alpha-dihydrotestosterone [cytosol] + H+ [cytosol] + sulfate [cytosol]. (reversible) (No1), encoded by STS.
- androsterone [cytosol] + H+ [cytosol] + sulfate [cytosol] + 4.2867e-05 prot_P08842 [extracellular] → androsterone sulfate [cytosol] + H2O [cytosol]. (reversible) (No1), encoded by STS.
- androsterone sulfate [cytosol] + H2O [cytosol] + 4.2867e-05 prot_P08842 [extracellular] → androsterone [cytosol] + H+ [cytosol] + sulfate [cytosol]. (No1), encoded by STS.
- 5.6632e-07 prot_P18405 [extracellular] + pmet_HMR_1976 [cytosol] → 5-alpha-dihydrotestosterone [cytosol] + NADP+ [cytosol]. (No2), encoded by SRD5A1.
- 5.6632e-07 prot_P31213 [extracellular] + pmet_HMR_1976 [cytosol] → 5-alpha-dihydrotestosterone [cytosol] + NADP+ [cytosol]. (No3), encoded by SRD5A2.
- 4.7893e-05 prot_P37059 [extracellular] + pmet_HMR_1973 [cytosol] → NADP+ [cytosol] + testosterone [cytosol]. (No2), encoded by HSD17B2.
- 4.7893e-05 prot_P14061 [extracellular] + pmet_HMR_1973 [cytosol] → NADP+ [cytosol] + testosterone [cytosol]. (No3), encoded by HSD17B1.
- pmet_HMR_1973 [cytosol] + 0.0018769 prot_P37058 [extracellular] → NADP+ [cytosol] + testosterone [cytosol]. (No4), encoded by HSD17B3.
- 0.00038052 prot_P56937 [extracellular] + pmet_HMR_1973 [cytosol] → NADP+ [cytosol] + testosterone [cytosol]. (No5), encoded by HSD17B7.
- 4.7893e-05 prot_Q53GQ0 [extracellular] + pmet_HMR_1973 [cytosol] → NADP+ [cytosol] + testosterone [cytosol]. (No6), encoded by HSD17B12.
- 0.0036075 prot_P42330 [extracellular] + pmet_HMR_1973 [cytosol] → NADP+ [cytosol] + testosterone [cytosol]. (No7), encoded by AKR1C3.
- 4.7893e-05 prot_Q8NBQ5 [extracellular] + pmet_HMR_1973 [cytosol] → NADP+ [cytosol] + testosterone [cytosol]. (No8), encoded by HSD17B11.
- 4.7893e-05 prot_Q92506 [extracellular] + pmet_HMR_1973 [cytosol] → NADP+ [cytosol] + testosterone [cytosol]. (No9), encoded by HSD17B8.
- 4-androstene-3,17-dione [cytosol] + H+ [cytosol] + NADPH [cytosol] + 0.0027778 prot_P51857 [extracellular] → 5alpha-androstane-3,17-dione [cytosol] + NADP+ [cytosol]. (No1), encoded by AKR1D1.
- 5alpha-androstane-3,17-dione + H+ + NADH → pmet_HMR_2016 in the cytosol. (arm), encoded by AKR1C2 or AKR1C1 or AKR1C3 or AKR1C4.
- 5.4466e-07 prot_P52895 [extracellular] + pmet_HMR_2016 [cytosol] → androsterone [cytosol] + NAD+ [cytosol]. (No1), encoded by AKR1C2.
- 0.00047483 prot_Q04828 [extracellular] + pmet_HMR_2016 [cytosol] → androsterone [cytosol] + NAD+ [cytosol]. (No2), encoded by AKR1C1.
- 5.4466e-07 prot_P42330 [extracellular] + pmet_HMR_2016 [cytosol] → androsterone [cytosol] + NAD+ [cytosol]. (No3), encoded by AKR1C3.
- 5.4466e-07 prot_P17516 [extracellular] + pmet_HMR_2016 [cytosol] → androsterone [cytosol] + NAD+ [cytosol]. (No4), encoded by AKR1C4.
- 5alpha-androstane-3,17-dione + H+ + NADPH → pmet_HMR_2018 in the cytosol. (arm), encoded by AKR1C2 or AKR1C1 or AKR1C3 or AKR1C4.
- 1.5518e-06 prot_P52895 [extracellular] + pmet_HMR_2018 [cytosol] → androsterone [cytosol] + NADP+ [cytosol]. (No1), encoded by AKR1C2.
- 0.00019425 prot_Q04828 [extracellular] + pmet_HMR_2018 [cytosol] → androsterone [cytosol] + NADP+ [cytosol]. (No2), encoded by AKR1C1.
- 1.5518e-06 prot_P42330 [extracellular] + pmet_HMR_2018 [cytosol] → androsterone [cytosol] + NADP+ [cytosol]. (No3), encoded by AKR1C3.
- 1.5518e-06 prot_P17516 [extracellular] + pmet_HMR_2018 [cytosol] → androsterone [cytosol] + NADP+ [cytosol]. (No4), encoded by AKR1C4.
- 5alpha-androstane-3,17-dione [cytosol] + NADP+ [cytosol] + 0.0014245 prot_P51857 [extracellular] → 4-androstene-3,17-dione [cytosol] + H+ [cytosol] + NADPH [cytosol]. (reversible) (No1), encoded by AKR1D1.
- 2.0425e-05 prot_P26439 [extracellular] + pmet_HMR_1970 [cytosol] → 4-androstene-3,17-dione [cytosol] + NADH [cytosol]. (No2), encoded by HSD3B2.
- 5.6805e-08 prot_P26439 [extracellular] + pmet_HMR_1967 [cytosol] → 5-androstene-3,17-dione [cytosol] + H+ [cytosol] + NADH [cytosol]. (No2), encoded by HSD3B2.
- dehydroepiandrosterone [cytosol] + PAPS [cytosol] + 0.00053419 prot_P49888 [extracellular] → dehydroepiandrosterone sulfate [cytosol] + PAP [cytosol]. (No1), encoded by SULT1E1.
- 17alpha-hydroxypregnenolone + NADPH + O2 → pmet_HMR_1959 in the cytosol. (arm), encoded by CYP17A1 or BCO2.
- 2.1701e-06 prot_P05093 [extracellular] + pmet_HMR_1959 [cytosol] → acetate [cytosol] + dehydroepiandrosterone [cytosol] + H2O [cytosol] + NADP+ [cytosol]. (No1), encoded by CYP17A1.
- pmet_HMR_1959 [cytosol] + 0.052411 prot_Q9BYV7 [extracellular] → acetate [cytosol] + dehydroepiandrosterone [cytosol] + H2O [cytosol] + NADP+ [cytosol]. (No2), encoded by BCO2.
- 17alpha-hydroxypregnenolone [cytosol] + PAPS [cytosol] + 0.021368 prot_O00204 [extracellular] → 17alpha-hydroxypregnenolone sulfate [cytosol] + PAP [cytosol]. (No1), encoded by SULT2B1.
- 17alpha-hydroxypregnenolone sulfate [cytosol] + H2O [cytosol] + 4.2867e-05 prot_P08842 [extracellular] → 17alpha-hydroxypregnenolone [cytosol] + H+ [cytosol] + sulfate [cytosol]. (No1), encoded by STS.
- 17alpha-hydroxypregnenolone + NAD+ → pmet_HMR_1982 in the cytosol. (arm), encoded by HSD3B1 or HSD3B2.
- 0.0023148 prot_P14060 [extracellular] + pmet_HMR_1982 [cytosol] → H+ [cytosol] + NADH [cytosol] + pregn-5-ene-3,20-dione-17-ol [cytosol]. (No1), encoded by HSD3B1.
- pregn-5-ene-3,20-dione-17-ol → pmet_HMR_1983 in the cytosol. (arm), encoded by HSD3B1 or HSD3B2.
- 5.6805e-08 prot_P14060 [extracellular] + pmet_HMR_1983 [cytosol] → 17alpha-hydroxyprogesterone [cytosol]. (No1), encoded by HSD3B1.
- 5.6805e-08 prot_P26439 [extracellular] + pmet_HMR_1983 [cytosol] → 17alpha-hydroxyprogesterone [cytosol]. (No2), encoded by HSD3B2.
- 0.0023148 prot_P26439 [extracellular] + pmet_HMR_1982 [cytosol] → H+ [cytosol] + NADH [cytosol] + pregn-5-ene-3,20-dione-17-ol [cytosol]. (No2), encoded by HSD3B2.
- PAPS [cytosol] + pregnenolone [cytosol] + 0.021368 prot_O00204 [extracellular] → PAP [cytosol] + pregnenolone sulfate [cytosol]. (No1), encoded by SULT2B1.
- H2O [cytosol] + pregnenolone sulfate [cytosol] + 4.2867e-05 prot_P08842 [extracellular] → H+ [cytosol] + pregnenolone [cytosol] + sulfate [cytosol]. (No1), encoded by STS.